Alanine, aspartate and glutamate metabolism in Lacticaseibacillus rhamnosus
Subsystem of Lactobacillus rhamnosus strain 541_LRHA (Tjmoutinho/Lactobacillus), a genome-scale metabolic model of Lacticaseibacillus rhamnosus. It holds 12 reactions and 13 genes.
The model file names no subsystems; reactions are grouped by the subsystem or pathway that their identifiers have in BiGG, VMH, KEGG or MetaCyc, so a group may be only a fragment of its pathway.

1. Succinate-semialdehyde:NADP+ oxidoreductase (rxn00509_c), EC 1.2.1.16, 1.2.1.79
   H2O + NADP + 4-Oxobutanoate => NADPH + Succinate + 2 H+  (cytosol)
   Genes: 47715__SBML_DOTkSBML_DOT__peg_._2245

2. N-Acetyl-L-aspartate amidohydrolase (rxn00345_c), EC 3.5.1.15
   H2O + N-Acetyl-L-aspartate <=> Acetate + L-Aspartate  (cytosol)
   Genes: 47715__SBML_DOTkSBML_DOT__peg_._1777

3. L-Aspartate:2-oxoglutarate aminotransferase (rxn00260_c), EC 2.6.1.1
   2-Oxoglutarate + L-Aspartate <=> L-Glutamate + Oxaloacetate  (cytosol)
   Genes: 47715__SBML_DOTkSBML_DOT__peg_._2100 or 47715__SBML_DOTkSBML_DOT__peg_._57

4. L-Glutamate:ammonia ligase (ADP-forming) (rxn00187_c), EC 6.3.1.2
   ATP + NH3 + L-Glutamate => ADP + Phosphate + L-Glutamine + H+  (cytosol)
   Genes: 47715__SBML_DOTkSBML_DOT__peg_._440

5. L-Glutamate:NADP+ oxidoreductase (transaminating) (rxn00085_c), EC 1.4.1.13
   NADP + 2 L-Glutamate <=> NADPH + 2-Oxoglutarate + L-Glutamine + H+  (cytosol)
   Genes: 47715__SBML_DOTkSBML_DOT__peg_._2182 and 47715__SBML_DOTkSBML_DOT__peg_._2183

6. L-Glutamate:NADP+ oxidoreductase (deaminating) (rxn00184_c), EC 1.4.1.3, 1.4.1.4
   H2O + NADP + L-Glutamate <=> NADPH + NH3 + 2-Oxoglutarate + H+  (cytosol)
   Genes: 47715__SBML_DOTkSBML_DOT__peg_._2886

7. L-Citrulline:L-aspartate ligase (AMP-forming) (rxn01434_c), EC 6.3.4.5
   ATP + L-Aspartate + Citrulline <=> PPi + AMP + 2 H+ + L-Argininosuccinate  (cytosol)
   Genes: 47715__SBML_DOTkSBML_DOT__peg_._1722

8. 2-(Nomega-L-arginino)succinate arginine-lyase (fumarate-forming) (rxn00802_c), EC 4.3.2.1
   L-Argininosuccinate <=> L-Arginine + Fumarate  (cytosol)
   Genes: 47715__SBML_DOTkSBML_DOT__peg_._1721

9. L-Aspartate ammonia-lyase (rxn00347_c), EC 3.5.1.38, 4.3.1.1
   L-Aspartate <=> NH3 + Fumarate  (cytosol)
   Genes: 47715__SBML_DOTkSBML_DOT__peg_._882

10. Succinate-semialdehyde:NAD+ oxidoreductase (rxn00508_c), EC 1.2.1.16, 1.2.1.24
   H2O + NAD + 4-Oxobutanoate => NADH + Succinate + 2 H+  (cytosol)
   Genes: 47715__SBML_DOTkSBML_DOT__peg_._2245

11. Carbon-dioxide:ammonia ligase (ADP-forming,carbamate-phosphorylating) (rxn00113_c), EC 6.3.4.16, 6.3.4.16-
   H2O + 2 ATP + CO2 + NH3 <=> 2 ADP + Phosphate + 3 H+ + Carbamoylphosphate  (cytosol)
   Genes: 47715__SBML_DOTkSBML_DOT__peg_._1341

12. L-Asparagine amidohydrolase (rxn00342_c), EC 3.5.1.1, 3.5.1.38
   H2O + L-Asparagine => NH3 + L-Aspartate  (cytosol)
   Genes: 47715__SBML_DOTkSBML_DOT__peg_._1366

Genes: 47715__SBML_DOTkSBML_DOT__peg_._2245, 47715__SBML_DOTkSBML_DOT__peg_._1721, 47715__SBML_DOTkSBML_DOT__peg_._1777, 47715__SBML_DOTkSBML_DOT__peg_._440, 47715__SBML_DOTkSBML_DOT__peg_._1341, 47715__SBML_DOTkSBML_DOT__peg_._2886, 47715__SBML_DOTkSBML_DOT__peg_._2100, 47715__SBML_DOTkSBML_DOT__peg_._57, 47715__SBML_DOTkSBML_DOT__peg_._1722, 47715__SBML_DOTkSBML_DOT__peg_._2182, 47715__SBML_DOTkSBML_DOT__peg_._2183, 47715__SBML_DOTkSBML_DOT__peg_._1366, 47715__SBML_DOTkSBML_DOT__peg_._882